Vitamin B12 metabolism in Latilactobacillus curvatus
Subsystem of Latilactobacillus_curvatus_ELA214059_testmultiplegenomes (TheMEMOLab/SalmonMicrobialGenomeAtlas_SMGA), a genome-scale metabolic model of Latilactobacillus curvatus. It holds 7 reactions and 1 gene.

1. Cobinamide adenyltransferase (CBIAT), EC 2.5.1.17
   ATP + Cobinamide + H+ <=> Adenosyl cobinamide + triphosphate(5-)  (cytosol)
   Genes: Latilactobacillus_curvatus_ELA214059__testmultiplegenomes.RAST.CDS.1238

2. Adenosyl cobinamide kinase (ADOCBIK), EC 2.7.1.156
   Adenosyl cobinamide + ATP => Adenosyl cobinamide phosphate + ADP + H+  (cytosol)

3. Adenosyl cobinamide phosphate guanyltransferase (ACBIPGT), EC 2.7.7.62
   Adenosyl cobinamide phosphate + GTP + H+ => Adenosine-GDP-cobinamide + Diphosphate  (cytosol)

4. Adenosylcobalamin 5-phosphate synthase (ADOCBLS), EC 2.7.8.26
   Adenosine-GDP-cobinamide + N1-(alpha-D-ribosyl)-5,6-dimethylbenzimidazole => Adenosylcobalamin + GMP + H+  (cytosol)

5. cob(I)alamin adenosyltransferase (CBLAT), EC 2.5.1.17
   ATP + Cob(I)alamin + H+ <=> Adenosylcobalamin + triphosphate(5-)  (cytosol)
   Genes: Latilactobacillus_curvatus_ELA214059__testmultiplegenomes.RAST.CDS.1238

6. cob(I)yrinic acid a,c-diamide adenosyltransferase (CYRDAAT), EC 2.5.1.17
   ATP + Cob(I)yrinate a,c diamide + H+ => Adenosyl cobyrinate diamide + triphosphate(5-)  (cytosol)
   Genes: Latilactobacillus_curvatus_ELA214059__testmultiplegenomes.RAST.CDS.1238

7. alpha-ribazole 5-phosphate phosphatase (RZ5PP), EC 3.1.3.73
   N1-(5-Phospho-alpha-D-ribosyl)-5,6-dimethylbenzimidazole + H2O => phosphate + N1-(alpha-D-ribosyl)-5,6-dimethylbenzimidazole  (cytosol)